Fatty acid biosynthesis in an organism or community that the file does not name
Subsystem of zeta_proteobacterium_SCGC_AB-137-J06_SEED_model (sandialabs/RetSynth), a genome-scale metabolic model of an organism or community that the file does not name. It holds 9 reactions and 5 genes.
The model file names no subsystems; reactions are grouped by the subsystem or pathway that their identifiers have in BiGG, VMH, KEGG or MetaCyc, so a group may be only a fragment of its pathway.

reaction | equation | compartment | EC | gene rule | PMID
rxn05341_c0: (3R)-3-Hydroxyoctanoyl-[acyl-carrier-protein]:NADP+ oxidoreductase | (R)-3-Hydroxyoctanoyl-[acyl-carrier protein] + NADP <-> H+ + 3-oxooctanoyl-acp + NADPH | cytosol_0 | 2.3.1.86 | kb|g.29779.CDS.334 or kb|g.29779.CDS.842 or kb|g.29779.CDS.440 or kb|g.29779.CDS.11 or kb|g.29779.CDS.729 | -
rxn05342_c0: (3R)-3-Hydroxytetradecanoyl-[acyl-carrier-protein]:NADP+ | HMA + NADP <-> H+ + 3-oxotetradecanoyl-acp + NADPH | cytosol_0 | 2.3.1.86 | kb|g.29779.CDS.334 or kb|g.29779.CDS.842 or kb|g.29779.CDS.440 or kb|g.29779.CDS.11 or kb|g.29779.CDS.729 | -
rxn05337_c0: (3R)-3-Hydroxyhexanoyl-[acyl-carrier-protein]:NADP+ oxidoreductase | NADP + D-3-Hydroxyhexanoyl-[acp] <-> H+ + 3-Oxohexanoyl-[acp] + NADPH | cytosol_0 | 2.3.1.86 | kb|g.29779.CDS.334 or kb|g.29779.CDS.842 or kb|g.29779.CDS.440 or kb|g.29779.CDS.11 or kb|g.29779.CDS.729 | -
rxn05340_c0: (3R)-3-Hydroxydodecanoyl-[acyl-carrier-protein]:NADP+ oxidoreductase | NADP + D-3-Hydroxydodecanoyl-[acp] <-> 3-oxododecanoyl-acp + H+ + NADPH | cytosol_0 | 2.3.1.86 | kb|g.29779.CDS.334 or kb|g.29779.CDS.842 or kb|g.29779.CDS.440 or kb|g.29779.CDS.11 or kb|g.29779.CDS.729 | -
rxn05336_c0: (3R)-3-Hydroxypalmitoyl-[acyl-carrier-protein]:NADP+ oxidoreductase | R-3-hydroxypalmitoyl-acyl-carrierprotein- + NADP <-> 3-oxohexadecanoyl-acp + H+ + NADPH | cytosol_0 | 2.3.1.86 | kb|g.29779.CDS.334 or kb|g.29779.CDS.842 or kb|g.29779.CDS.440 or kb|g.29779.CDS.11 or kb|g.29779.CDS.729 | -
rxn05339_c0: (3R)-3-Hydroxybutanoyl-[acyl-carrier protein]:NADP+ oxidoreductase | NADP + (R)-3-Hydroxybutanoyl-[acyl-carrier protein] <-> H+ + Acetoacetyl-ACP + NADPH | cytosol_0 | 2.3.1.86 | kb|g.29779.CDS.334 or kb|g.29779.CDS.842 or kb|g.29779.CDS.440 or kb|g.29779.CDS.11 or kb|g.29779.CDS.729 | -
rxn08766_c0: beta-ketoacyl-ACP synthase (2) | CO2 + Acetoacetyl-ACP + CoA -> H+ + Malonyl-acyl-carrierprotein- + Acetyl-CoA | cytosol_0 | 2.3.1.180 | unknown gene | -
rxn05345_c0: dodecanoyl-[acyl-carrier-protein]:malonyl-[acyl-carrier-protein] | H+ + Malonyl-acyl-carrierprotein- + Dodecanoyl-ACP -> ACP + CO2 + 3-oxotetradecanoyl-acp | cytosol_0 | 2.3.1.86 | unknown gene | -
rxn05338_c0: (3R)-3-Hydroxydecanoyl-[acyl-carrier-protein]:NADP+ oxidoreductase | (R)-3-Hydroxydecanoyl-[acyl-carrier protein] + NADP <-> H+ + 3-oxodecanoyl-acp + NADPH | cytosol_0 | 2.3.1.86 | kb|g.29779.CDS.334 or kb|g.29779.CDS.842 or kb|g.29779.CDS.440 or kb|g.29779.CDS.11 or kb|g.29779.CDS.729 | -